Alanine, aspartate and glutamate metabolism in an organism or community that the file does not name
Subsystem of 1496.2021.PATRIC.KEGGprot.bhi (csbl/cdifficile_diet_interactions), a genome-scale metabolic model of an organism or community that the file does not name. It holds 19 reactions and 36 genes.
The model file names no subsystems; reactions are grouped by the subsystem or pathway that their identifiers have in BiGG, VMH, KEGG or MetaCyc, so a group may be only a fragment of its pathway.
The model names genes by KEGG entries, such as pdc:CDIF630_03000. These are probably homologs, not this organism's own genes.

1. 2-Oxosuccinamate amidohydrolase, EC 3.5.1.-, 3.5.1.3
   2-Oxosuccinamate + H2O <=> NH3 + Oxaloacetate  (cytosol)
   Genes: pdc:CDIF630_03000 or pdc:CDIF630_00615

2. 2-Oxoglutaramate amidohydrolase, EC 3.5.1.-, 3.5.1.111, 3.5.1.3
   2-Oxoglutaramate + H2O <=> NH3 + 2-Oxoglutarate  (cytosol)
   Genes: pdc:CDIF630_03000 or pdc:CDIF630_00615

3. Gaba Transaminase, EC 2.6.1.19
   GABA + 2-Oxoglutarate <=> 4-Oxobutanoate + L-Glutamate  (cytosol)
   Genes: cdf:CD630_21580

4. GOGAT, EC 1.4.1.13
   NADP + 2 L-Glutamate <=> NADPH + 2-Oxoglutarate + L-Glutamine + H+  (cytosol)
   Genes: sva:SVA_2724 or fva:FV113G1_09890 or cdf:CD630_15370 or phx:KGNDJEFE_01414

5. Glutamate Dehydrogenase 2, EC 1.4.1.3, 1.4.1.4
   H2O + NADP + L-Glutamate <=> NADPH + NH3 + 2-Oxoglutarate + H+  (cytosol)
   Genes: sva:SVA_2724 or mbj:KQ51_01037 or fva:FV113G1_09890 or cdf:CD630_15370 or phx:KGNDJEFE_01414

6. L-Glutamate:NAD+ oxidoreductase (deaminating), EC 1.4.1.2, 1.4.1.3, 1.4.1.4
   H2O + NAD + L-Glutamate <=> NADH + NH3 + 2-Oxoglutarate + H+  (cytosol)
   Genes: cdf:CD630_01790

7. GLUN, EC 3.5.1.2, 3.5.1.38, 6.3.5.4
   H2O + L-Glutamine => NH3 + L-Glutamate  (cytosol)
   Genes: hht:F506_08165 or haxi:HAALTHF_04080n or cdf:CD630_35910 or cdf:CD630_35900 or cdf:CD630_35880 or cdf:CD630_35890 or cdf:CD630_05580

8. Glucosamine--Fructose-6-Phosphate Aminotransferase (Isomerizing), EC 2.6.1.16
   L-Glutamine + D-fructose-6-phosphate <=> L-Glutamate + D-Glucosamine phosphate  (cytosol)
   Genes: bprl:CL2_10100 or mas:Mahau_0167 or cdf:CD630_01200

9. Glutamate-Ammonia Ligase, EC 6.3.1.2
   ATP + NH3 + L-Glutamate => ADP + Phosphate + L-Glutamine + H+  (cytosol)
   Genes: cdf:CD630_13430

10. AS, EC 6.3.5.4
   H2O + ATP + L-Aspartate + L-Glutamine => PPi + AMP + L-Glutamate + 2 H+ + L-Asparagine  (cytosol)
   Genes: cdf:CD630_16320 or cdf:CD630_03910

11. ASNN, EC 3.5.1.1, 3.5.1.38
   L-Asparagine + H2O => NH3 + L-Aspartate  (cytosol)
   Genes: hht:F506_08165 or lec:LGMK_02530 or cdf:CD630_25160 or oan:Oant_0630

12. Aspartate Racemase, EC 5.1.1.13
   L-Aspartate <=> D-Aspartate  (cytosol)
   Genes: cdf:CD630_20280 or cdf:CD630_22540

13. L-Aspartate ammonia-lyase, EC 3.5.1.38, 4.3.1.1
   L-Aspartate <=> Fumarate + NH3  (cytosol)
   Genes: caby:Cabys_2095 or slr:L21SP2_1966

14. 2-(Nomega-L-arginino)succinate arginine-lyase (fumarate-forming), EC 4.3.2.1
   L-Argininosuccinate <=> L-Arginine + Fumarate  (cytosol)
   Genes: cdf:CD630_25000

15. L-ASPARTATE-OXIDASE-RXN, EC 1.4.3.16, 1.4.3.2
   H2O + O2 + L-Aspartate => NH3 + H2O2 + Oxaloacetate  (cytosol)
   Genes: cdf:CD630_23710

16. ARGSS, EC 6.3.4.5
   ATP + L-Aspartate + Citrulline => PPi + AMP + 2 H+ + L-Argininosuccinate  (cytosol)
   Genes: cdf:CD630_17850

17. L-Aspartate 4-Carboxy-Lyase (L-Alanine-Forming), EC 4.1.1.12
   L-Aspartate + H+ => CO2 + L-Alanine  (cytosol)
   Genes: cdf:CD630_25150

18. Alanine--Glyoxylate Aminotransferase, EC 2.6.1.44
   L-Alanine + Glyoxalate <=> Pyruvate + Glycine  (cytosol)
   Genes: pcl:Pcal_1612 or cex:CSE_12940

19. L-Aspartate:ammonia ligase (AMP-forming), EC 6.3.1.1, 6.3.5.4
   ATP + NH3 + L-Aspartate => PPi + AMP + 2 H+ + L-Asparagine  (cytosol)
   Genes: cdf:CD630_26950